De Novo Triacylglycerol Biosynthesis TG(20:4(5Z,8Z,11Z,14Z)/24:1(15Z)/22:2(13Z,16Z)) (SMP0024853, PW025728)

Organism: Homo sapiens
Category: Metabolic

Summary:
A triglyceride (TG, triacylglycerol, TAG, or triacylglyceride) is an ester derived from glycerol and three fatty acids. Triglycerides are the main constituents of body fat in humans and other animals, as well as vegetable fat. They are also present in the blood to enable the bidirectional transference of adipose fat and blood glucose from the liver, and are a major component of human skin oils. (Wikipedia) De novo biosynthesis of triglycerides is also known as the phosphatidic acid pathway, and it is mainly associated with the liver and adipose tissue. All membrane-localized enzymes are coloured dark green in the image. First, dihydroxyacetone phosphate (or glycerone phosphate) from glycolysis is used by the cytosolic enzyme glycerol-3-phosphate dehydrogenase [NAD(+)] to synthesize sn-glycerol 3-phosphate. Second, the mitochondrial outer membrane enzyme glycerol-3-phosphate acyltransferase esterifies an acyl-group to the sn-1 position of sn-glycerol 3-phosphate to form 1-acyl-sn-glycerol 3-phosphate (lysophosphatidic acid or LPA). The next three steps are localized to the endoplasmic reticulum membrane. The enzyme 1-acyl-sn-glycerol-3-phosphate acyltransferase converts LPA into phosphatidic acid (1,2-diacyl-sn-glycerol 3-phosphate) by esterifying an acyl-group to the sn-2 position of the glycerol backbone. Next, magnesium-dependent phosphatidate phosphatase catalyzes the conversion of phosphatidic acid into diacylglycerol. Last, the enzyme diacylglycerol O-acyltransferase synthesizes triacylglycerol from diacylglycerol and a fatty acyl-CoA.

Proteins:
Glycerol-3-phosphate acyltransferase 1, mitochondrial (GPAM, Q9HCL2); Glycerol-3-phosphate dehydrogenase [NAD(+)], cytoplasmic (GPD1, P21695); 1-acyl-sn-glycerol-3-phosphate acyltransferase alpha (AGPAT1, Q99943); Diacylglycerol O-acyltransferase 1 (DGAT1, O75907); Phosphatidate phosphatase LPIN1 (LPIN1, Q14693)

Metabolites:
Arachidonyl-CoA; Coenzyme A; DG(20:4(5Z,8Z,11Z,14Z)/24:1(15Z)/0:0); Dihydroxyacetone phosphate; Docosadienoyl-CoA; Glycerol 3-phosphate; Hydrogen Ion; LPA(20:4(5Z,8Z,11Z,14Z)/0:0); NAD; NADH; Nervonoyl-CoA; PA(20:4(5Z,8Z,11Z,14Z)/24:1(15Z)); Phosphate; TG(20:4(5Z,8Z,11Z,14Z)/24:1(15Z)/22:2(13Z,16Z)); Water

Steps:
1. NADH + Dihydroxyacetone phosphate + Hydrogen Ion => NAD + Glycerol 3-phosphate; catalyst: Glycerol-3-phosphate dehydrogenase [NAD(+)], cytoplasmic (GPD1)
2. Arachidonyl-CoA + Glycerol 3-phosphate => Coenzyme A + LPA(20:4(5Z,8Z,11Z,14Z)/0:0); catalyst: Glycerol-3-phosphate acyltransferase 1, mitochondrial (GPAM)
3. Nervonoyl-CoA + LPA(20:4(5Z,8Z,11Z,14Z)/0:0) => Coenzyme A + PA(20:4(5Z,8Z,11Z,14Z)/24:1(15Z)); catalyst: 1-acyl-sn-glycerol-3-phosphate acyltransferase alpha (AGPAT1)
4. Water + PA(20:4(5Z,8Z,11Z,14Z)/24:1(15Z)) => DG(20:4(5Z,8Z,11Z,14Z)/24:1(15Z)/0:0) + Phosphate; catalyst: Phosphatidate phosphatase LPIN1 (LPIN1)
5. DG(20:4(5Z,8Z,11Z,14Z)/24:1(15Z)/0:0) + Docosadienoyl-CoA => Coenzyme A + TG(20:4(5Z,8Z,11Z,14Z)/24:1(15Z)/22:2(13Z,16Z)); catalyst: Diacylglycerol O-acyltransferase 1 (DGAT1)

Linked pathways:
Glycolysis via Dihydroxyacetone phosphate

References:
PMID 18238778, PMID 21873652, PMID 16214399, PMID 8944226, PMID 24549054, PMID 7772607, PMID 14702039, PMID 17974005